One subsystem of SRR9205772.asm1 (Gibbons-Lab/2021_microbiome_course_data), a genome-scale metabolic model of an organism or community that the file does not name: 5 reactions and 3 genes.
The model file names no subsystems; reactions are grouped by the subsystem or pathway that their identifiers have in BiGG, VMH, KEGG or MetaCyc, so a group may be only a fragment of its pathway.

- 4-Amino-5-hydroxymethyl-2-methylpyrimidine + CTP => 4-Amino-2-methyl-5-phosphomethylpyrimidine + CDP + H+ in the cytosol. Hydroxymethylpyrimidine kinase (CTP), encoded by k141_98_121. MetaNetX MNXR143165.
- 4-Amino-5-hydroxymethyl-2-methylpyrimidine + UTP => 4-Amino-2-methyl-5-phosphomethylpyrimidine + H+ + UDP in the cytosol. Hydroxymethylpyrimidine kinase (UTP), encoded by k141_98_121. MetaNetX MNXR143166.
- 4-Amino-5-hydroxymethyl-2-methylpyrimidine + GTP => 4-Amino-2-methyl-5-phosphomethylpyrimidine + GDP + H+ in the cytosol. Hydroxymethylpyrimidine kinase (GTP), encoded by k141_98_121. MetaNetX MNXR143167.
- Flavin adenine dinucleotide reduced + H+ + 5,10-Methylenetetrahydrofolate => 5-Methyltetrahydrofolate + Flavin adenine dinucleotide oxidized in the cytosol. 5,10-methylenetetrahydrofolate reductase (FADH2) (EC 1.7.99.5), encoded by k141_124_296. MetaNetX MNXR101753.
- D-4'-Phosphopantothenate + CTP + L-Cysteine => N-((R)-4-Phosphopantothenoyl)-L-cysteine + CDP + H+ + Phosphate in the cytosol. Phosphopantothenate-cysteine ligase (EC 6.3.2.5), encoded by k141_50_83. MetaNetX MNXR103118.

Subsystem: Vitamins and Cofactor Biosynthesis